One subsystem of Morganella_morganii_subsp_morganii_KT (opencobra/cobratoolbox), a genome-scale metabolic model of Morganella morganii: 169 reactions and 102 genes.

1. DM atp(c)
   H2O + ATP -> H+ + phosphate + ADP  (cytosol)

2. DNA replication
   -> DNA replication  (cytosol)
   Genes: g.24411.CDS.309 and g.24411.CDS.1079 and g.24411.CDS.1588 and g.24411.CDS.2854 and (g.24411.CDS.812 or g.24411.CDS.1281) and unknown gene and g.24411.CDS.3695 and g.24411.CDS.462 and unknown genes and g.24411.CDS.1149 and g.24411.CDS.1137 and g.24411.CDS.2470 and g.24411.CDS.2606 and unknown gene and g.24411.CDS.1191 and g.24411.CDS.2438 and g.24411.CDS.2716 and unknown genes and g.24411.CDS.3466 and g.24411.CDS.1159 and unknown gene

3. Protein biosynthesis
   -> Protein biosynthesis  (cytosol)
   Genes: g.24411.CDS.2478 and g.24411.CDS.971 and g.24411.CDS.2417 and g.24411.CDS.3621 and g.24411.CDS.3114 and unknown gene and g.24411.CDS.2358 and g.24411.CDS.3029 and g.24411.CDS.3224 and (g.24411.CDS.986 or g.24411.CDS.1167 or g.24411.CDS.504) and (g.24411.CDS.1767 or g.24411.CDS.2622) and g.24411.CDS.3488 and g.24411.CDS.3449 and g.24411.CDS.3313 and unknown gene and g.24411.CDS.1693 and g.24411.CDS.722 and g.24411.CDS.585 and g.24411.CDS.868 and g.24411.CDS.179 and unknown gene and g.24411.CDS.471 and g.24411.CDS.2797 and g.24411.CDS.511 and g.24411.CDS.2013 and g.24411.CDS.163 and g.24411.CDS.1564 and g.24411.CDS.1163 and g.24411.CDS.3303 and g.24411.CDS.1476 and g.24411.CDS.3008 and g.24411.CDS.3252 and unknown gene and g.24411.CDS.3014 and g.24411.CDS.2252 and g.24411.CDS.1018 and unknown gene and (g.24411.CDS.1649 or g.24411.CDS.2721) and g.24411.CDS.3082 and g.24411.CDS.410 and g.24411.CDS.2407 and g.24411.CDS.2429 and g.24411.CDS.2267 and g.24411.CDS.3108 and g.24411.CDS.3638 and g.24411.CDS.3639 and g.24411.CDS.3149 and g.24411.CDS.2761 and g.24411.CDS.2955 and g.24411.CDS.3310 and g.24411.CDS.3517 and g.24411.CDS.518 and g.24411.CDS.866 and g.24411.CDS.3592 and g.24411.CDS.452 and g.24411.CDS.767 and g.24411.CDS.3013 and g.24411.CDS.3688 and g.24411.CDS.3194 and g.24411.CDS.3432 and g.24411.CDS.3620 and g.24411.CDS.2725 and g.24411.CDS.688 and g.24411.CDS.1014 and g.24411.CDS.3490 and g.24411.CDS.16 and g.24411.CDS.1801 and g.24411.CDS.1047 and g.24411.CDS.3547 and g.24411.CDS.3489 and g.24411.CDS.3652 and unknown gene and g.24411.CDS.3225 and g.24411.CDS.405 and g.24411.CDS.3586 and g.24411.CDS.1023 and g.24411.CDS.2375

4. RNA transcription
   -> RNA transcription  (cytosol)
   Genes: g.24411.CDS.577 and g.24411.CDS.1671 and g.24411.CDS.1011 and g.24411.CDS.3499 and unknown gene and g.24411.CDS.860 and g.24411.CDS.2507 and g.24411.CDS.1574 and unknown gene and g.24411.CDS.3505 and g.24411.CDS.3629 and unknown gene and g.24411.CDS.2980

Boundary reactions, cytosol, leaves the system: 5-deoxyribose; 5-Methylthio-D-ribose; L-homocysteine; Produced biomass.

Boundary reactions, cytosol, both ways: 4,5-dihydroxy-2,3-pentanedione.

Boundary reactions, extracellular space, both ways: meso-2,6-Diaminoheptanedioate; 3-methyl-2-oxopentanoate; 4-Aminobenzoate; 4-hydroxybenzoate; acetate; N-acetyl-D-glucosamine; Adenosine; Adenosylcobalamin; D-alanine; L-alanine; AMP; L-argininium(1+); L-asparagine; L-aspartate(1-); butyrate; calcium(2+); Cob(I)alamin; L-cysteinylglycine; Choline; Citrate; Chloride; Co2+; cytosine; Cu2+; L-cysteine; Cytidine; 2-deoxyadenosine; Deoxycytidine; Deoxyguanosine; ethanol; Fe2+; Fe3+; Formate; D-Fructose; D-Galactose; D-glucose; L-glutamine; L-glutamate(1-); Glycine; Glycerol; Glycerol 3-phosphate; Guanine; proton; Water; Hydrogen sulfide; Hexadecanoate (n-C16:0); L-histidine; Hypoxanthine; L-isoleucine; potassium; L-leucine; L-lysinium(1+); Maltose; L-methionine; magnesium; Mn2+; D-Mannitol; Sodium; Nicotinate; NMN; Nitrite; octadecanoate (n-C18:0); Ornithine; L-phenylalanine; Protoheme; hydrogenphosphate; L-proline; Putrescine; Pyridoxamine; Pyridoxal; Pyridoxine; D-ribose; L-serine; Siroheme; sulfate; Spermidine; Sucrose; Thiamin; L-threonine; Thymidine; L-tryptophan; tetradecanoate (n-C14:0); L-tyrosine; uracil; L-valine; Xanthine; Zinc.

Boundary reactions, extracellular space, leaves the system: L-dopa; 4-Aminobutanoate; 5-hydroxy-L-tryptophan; Citrate-Mg; acetoacetate; acetaldehyde; 2-Oxoglutarate; L-alanyl-L-aspartate; L-alanyl-L-glutamine; L-alanyl-L-glutamate; L-alanylglycine; L-alanyl-L-histidine; L-alanyl-L-leucine; L-alanyl-L-threonine; Allantoin; Arbutin; arsenite; arsenate; Cob(II)alamin; Cadmium; carbon dioxide; Deoxyinosine; dopaminium(1+); 2-deoxy-D-ribose; Deoxyuridine; etha; Fumarate; galactitol; D-Glucosamine; glycolaldehyde; Glycyl-L-asparagine; Glycyl-L-aspartate; glycine betaine; Gly-Cys; Glycyl-L-glutamine; Glycyl-L-glutamate; Glycylleucine; Glycyl-L-methionine; Glycylphenylalanine; Glycylproline; Glycyl-L-tyrosine; Hg2+; histamium; Indole; Inosine; (R)-lactate; (S)-lactate; (S)-malate(2-); D-Mannose; D-Methionine; L-methionyl-L-alanine; L-methionine-R-sulfoxide; L-Methionine Sulfoxide; Ammonium; Nitrate; O2; Lead; propionate; Diphosphate; Phenylpropanoate; Salicin; D-glucitol; D-serine; serotonin(1+); Succinate; Taurine; Trehalose; tryptaminium; thiosulfate(2-); tyraminium; Urea; Uridine; xanthosine.

Genes: g.24411.CDS.309, g.24411.CDS.1079, g.24411.CDS.1588, g.24411.CDS.2854, g.24411.CDS.812, g.24411.CDS.1281, g.24411.CDS.3695, g.24411.CDS.462, g.24411.CDS.1149, g.24411.CDS.1137, g.24411.CDS.2470, g.24411.CDS.2606, g.24411.CDS.1191, g.24411.CDS.2438, g.24411.CDS.2716, g.24411.CDS.3466, g.24411.CDS.1159, g.24411.CDS.2478, g.24411.CDS.971, g.24411.CDS.2417, g.24411.CDS.3621, g.24411.CDS.3114, g.24411.CDS.2358, g.24411.CDS.3029, g.24411.CDS.3224, g.24411.CDS.986, g.24411.CDS.1167, g.24411.CDS.504, g.24411.CDS.1767, g.24411.CDS.2622, g.24411.CDS.3488, g.24411.CDS.3449, g.24411.CDS.3313, g.24411.CDS.1693, g.24411.CDS.722, g.24411.CDS.585, g.24411.CDS.868, g.24411.CDS.179, g.24411.CDS.471, g.24411.CDS.2797, g.24411.CDS.511, g.24411.CDS.2013, g.24411.CDS.163, g.24411.CDS.1564, g.24411.CDS.1163, g.24411.CDS.3303, g.24411.CDS.1476, g.24411.CDS.3008, g.24411.CDS.3252, g.24411.CDS.3014, g.24411.CDS.2252, g.24411.CDS.1018, g.24411.CDS.1649, g.24411.CDS.2721, g.24411.CDS.3082, g.24411.CDS.410, g.24411.CDS.2407, g.24411.CDS.2429, g.24411.CDS.2267, g.24411.CDS.3108, g.24411.CDS.3638, g.24411.CDS.3639, g.24411.CDS.3149, g.24411.CDS.2761, g.24411.CDS.2955, g.24411.CDS.3310, g.24411.CDS.3517, g.24411.CDS.518, g.24411.CDS.866, g.24411.CDS.3592, g.24411.CDS.452, g.24411.CDS.767, g.24411.CDS.3013, g.24411.CDS.3688, g.24411.CDS.3194, g.24411.CDS.3432, g.24411.CDS.3620, g.24411.CDS.2725, g.24411.CDS.688, g.24411.CDS.1014, g.24411.CDS.3490, g.24411.CDS.16, g.24411.CDS.1801, g.24411.CDS.1047, g.24411.CDS.3547, g.24411.CDS.3489, g.24411.CDS.3652, g.24411.CDS.3225, g.24411.CDS.405, g.24411.CDS.3586, g.24411.CDS.1023, g.24411.CDS.2375, g.24411.CDS.577, g.24411.CDS.1671, g.24411.CDS.1011, g.24411.CDS.3499, g.24411.CDS.860, g.24411.CDS.2507, g.24411.CDS.1574, g.24411.CDS.3505, g.24411.CDS.3629, g.24411.CDS.2980

Subsystem: Exchange/demand reaction